One subsystem of Prokaryote_Universal (emmamglass/reconstructor), a genome-scale metabolic model of an organism or community that the file does not name: 8 reactions.
The model file names no subsystems; reactions are grouped by the subsystem or pathway that their identifiers have in BiGG, VMH, KEGG or MetaCyc, so a group may be only a fragment of its pathway.

reaction | equation | compartment | EC | gene rule | PMID
protein-Npi-phosphohistidine-sucrose phosphotransferase | Sucrose [extracellular] + Protein-3-Phospho-L-Histidines [extracellular] ⇌ 6-Phosphosucrose [cytosol] + -His- [cytosol] | several | 2.7.1.69 | - | -
Beta-Fructofuranosidase | H2O + 6-Phosphosucrose ⇌ beta-D-Glucose 6-phosphate + FRUCTOSE | cytosol | 3.2.1.26 | - | -
Beta-fructosidase | H2O + 6-Phosphosucrose ⇌ beta-D-Glucose 6-phosphate + FRUCTOSE | cytosol | 3.2.1.26 | - | -
Beta-fructosidase | H2O + 6-Phosphosucrose ⇌ beta-D-Glucose 6-phosphate + FRUCTOSE | cytosol | 3.2.1.26 | - | -
Beta-fructosidase | H2O + 6-Phosphosucrose ⇌ beta-D-Glucose 6-phosphate + FRUCTOSE | cytosol | 3.2.1.26 | - | -
Beta-Fructofuranosidase | H2O + 6-Phosphosucrose ⇌ beta-D-Glucose 6-phosphate + FRUCTOSE | cytosol | 3.2.1.26 | - | -
6-phospho-beta-fructofuranosidase | H2O + alpha-D-glucopyranosyl-(1&harr,2)-beta-D-fructofuranoside 6-phosphate ⇌ beta-D-Glucose 6-phosphate + FRUCTOSE | cytosol | - | - | -
Sucrose Transport | Sucrose [extracellular] + Hpr-pi-phospho-L-histidines [extracellular] ⇌ -His- [cytosol] + alpha-D-glucopyranosyl-(1&harr,2)-beta-D-fructofuranoside 6-phosphate [cytosol] | several | 2.7.1.211 | - | -

Subsystem: sucrose degradation I (sucrose phosphotransferase)